Lactobacillus plantarum strain CAUH2 (Tjmoutinho/Lactobacillus): Folate biosynthesis
Organism: Lactiplantibacillus plantarum
10 reactions and 8 genes.
The model file names no subsystems; reactions are grouped by the subsystem or pathway that their identifiers have in BiGG, VMH, KEGG or MetaCyc, so a group may be only a fragment of its pathway.

reaction | equation | compartment | EC | gene rule | PMID
2-amino-4-hydroxy-6-(D-erythro-1,2,3-trihydroxypropyl)-7,8-dihydropteridine glycolaldehyde-lyase | Dihydroneopterin <-> Glycolaldehyde + 6-hydroxymethyl dihydropterin | cytosol | 4.1.2.25 | 1590_._195_._peg_._2846 | -
ATP:2-amino-4-hydroxy-6-hydroxymethyl-7,8-dihydropteridine 6'-pyrophosphotransferase | ATP + 6-hydroxymethyl dihydropterin <-> AMP + H+ + 2-Amino-4-hydroxy-6-hydroxymethyl-7-8-dihydropteridinediphosphate | cytosol | 2.7.6.3 | 1590_._195_._peg_._2845 | -
2-amino-4-hydroxy-6-hydroxymethyl-7,8-dihydropteridine-diphosphate:4-aminobenzoate 2-amino-4-hydroxydihydropteridine-6-methenyltransferase | ABEE + 2-Amino-4-hydroxy-6-hydroxymethyl-7-8-dihydropteridinediphosphate -> PPi + H+ + Dihydropteroate | cytosol | 2.5.1.15 | 1590_._195_._peg_._2841 or 1590_._195_._peg_._1752 | -
2-amino-4-hydroxy-6-hydroxymethyl-7,8-dihydropteridine:4-aminobenzoate 2-amino-4-hydroxydihydropteridine-6-methenyltransferase | ABEE + 6-hydroxymethyl dihydropterin <-> H2O + Dihydropteroate | cytosol | 2.5.1.15 | 1590_._195_._peg_._2841 or 1590_._195_._peg_._1752 | -
7,8-dihydropteroate:L-glutamate ligase (ADP-forming) | ATP + L-Glutamate + Dihydropteroate -> ADP + Phosphate + H+ + Dihydrofolate | cytosol | 6.3.2.12, 6.3.2.17 | (1590_._195_._peg_._2008 or 1590_._195_._peg_._2843) and (1590_._195_._peg_._2008 or 1590_._195_._peg_._2843) | -
GTP 8,9-hydrolase | H2O + GTP -> Formamidopyrimidine nucleoside triphosphate | cytosol | 3.5.4.16 | 1590_._195_._peg_._2844 or 1590_._195_._peg_._2870 | -
formamidopyrimidine nucleoside triphosphate amidohydrolase | H2O + Formamidopyrimidine nucleoside triphosphate <-> Formate + H+ + 2,5-Diaminopyrimidine nucleoside triphosphate | cytosol | 3.5.4.16 | 1590_._195_._peg_._2844 or 1590_._195_._peg_._2870 | -
2,5-Diaminopyrimidine nucleoside triphosphate mutase | 2,5-Diaminopyrimidine nucleoside triphosphate <-> 2,5-Diamino-6-(5'-triphosphoryl-3',4'-trihydroxy-2'-oxopentyl)- amino-4-oxopyrimidine | cytosol | 3.5.4.16 | 1590_._195_._peg_._2844 or 1590_._195_._peg_._2870 | -
2-Amino-4-hydroxy-6-(erythro-1,2,3-trihydroxypropyl) dihydropteridine triphosphate hydrolase | 2,5-Diamino-6-(5'-triphosphoryl-3',4'-trihydroxy-2'-oxopentyl)- amino-4-oxopyrimidine -> H2O + 7,8-Dihydroneopterin 3'-triphosphate | cytosol | 3.5.4.16 | 1590_._195_._peg_._2844 or 1590_._195_._peg_._2870 | -
Tetrahydrofolate:L-glutamate gamma-ligase (ADP-forming) | ATP + L-Glutamate + Tetrahydrofolate -> ADP + Phosphate + H+ + THF-L-glutamate | cytosol | 6.3.2.17 | (1590_._195_._peg_._2008 or 1590_._195_._peg_._2843) and (1590_._195_._peg_._2008 or 1590_._195_._peg_._2843) | -